One subsystem of Lactobacillus vaccinostercus DSM 20634 (Tjmoutinho/Lactobacillus), a genome-scale metabolic model of Paucilactobacillus vaccinostercus DSM 20634: 4 reactions and 6 genes.
The model file names no subsystems; reactions are grouped by the subsystem or pathway that their identifiers have in BiGG, VMH, KEGG or MetaCyc, so a group may be only a fragment of its pathway.

reaction | equation | compartment | EC | gene rule | PMID
L-cysteinylglycine dipeptidase | H2O + Cys-Gly <-> Glycine + L-Cysteine | cytosol | 3.4.11.1, 3.4.11.2, 3.4.11.23 | (1423813_._3_._peg_._1492 or 1423813_._3_._peg_._1885) or 1423813_._3_._peg_._2263 | -
L-Glutamate:L-cysteine gamma-ligase (ADP-forming) | ATP + L-Glutamate + L-Cysteine -> ADP + Phosphate + H+ + gamma-Glutamylcysteine | cytosol | 6.3.2.2 | 1423813_._3_._peg_._1505 | -
Glutathione:hydrogen-peroxide oxidoreductase | H2O2 + 2 GSH -> 2 H2O + Oxidized glutathione | cytosol | 1.11.1.9 | 1423813_._3_._peg_._1628 or 1423813_._3_._peg_._1628 | -
Thiosulfate:thiol sulfurtransferase | 2 GSH + H2S2O3 <-> H+ + Sulfite + Oxidized glutathione + H2S | cytosol | 2.8.1.3 | 1423813_._3_._peg_._2457 | -

Genes: 1423813_._3_._peg_._1505, 1423813_._3_._peg_._1492, 1423813_._3_._peg_._1885, 1423813_._3_._peg_._2263, 1423813_._3_._peg_._1628, 1423813_._3_._peg_._2457

Subsystem: Glutathione metabolism